Vitamins and Cofactor Biosynthesis in an organism or community that the file does not name
Subsystem of SRR9274948.asm1 (Gibbons-Lab/2021_microbiome_course_data), a genome-scale metabolic model of an organism or community that the file does not name. It holds 3 reactions and 1 gene.
The model file names no subsystems; reactions are grouped by the subsystem or pathway that their identifiers have in BiGG, VMH, KEGG or MetaCyc, so a group may be only a fragment of its pathway.

1. Hydroxymethylpyrimidine kinase (CTP) (HMPK2)
   4-Amino-5-hydroxymethyl-2-methylpyrimidine + CTP -> 4-Amino-2-methyl-5-phosphomethylpyrimidine + CDP + H+  (cytosol)
   Genes: k141_33_143
   MetaNetX MNXR143165

2. Hydroxymethylpyrimidine kinase (UTP) (HMPK3)
   4-Amino-5-hydroxymethyl-2-methylpyrimidine + UTP -> 4-Amino-2-methyl-5-phosphomethylpyrimidine + H+ + UDP  (cytosol)
   Genes: k141_33_143
   MetaNetX MNXR143166

3. Hydroxymethylpyrimidine kinase (GTP) (HMPK4)
   4-Amino-5-hydroxymethyl-2-methylpyrimidine + GTP -> 4-Amino-2-methyl-5-phosphomethylpyrimidine + GDP + H+  (cytosol)
   Genes: k141_33_143
   MetaNetX MNXR143167